# Microbial metabolism in diverse environments - Camelus bactrianus (Bactrian camel)
KEGG pathway cbai01120
Organism: Camelus bactrianus (Bactrian camel) (Eukaryotes > Animals > Mammals > Artiodactyla)
Derived from the reference map by orthology, which does not show that the pathway is active here.
Class: Pathway map

Pentose phosphate pathway (Pentose phosphate cycle) (module M00004, complete in this genome)
1) beta-D-Glucose 6-phosphate <=> D-Glucono-1,5-lactone 6-phosphate. beta-D-Glucose 6-phosphate + NADP+ <=> D-Glucono-1,5-lactone 6-phosphate + NADPH + H+ (R02736, EC 1.1.1.363, 1.1.1.49). Catalysed by glucose-6-phosphate 1-dehydrogenase: G6PD (105076052). Alternatively: beta-D-Glucose 6-phosphate + NAD+ <=> D-Glucono-1,5-lactone 6-phosphate + NADH + H+ (R10907, EC 1.1.1.363). Catalysed by glucose-6-phosphate 1-dehydrogenase: G6PD.
2) D-Glucono-1,5-lactone 6-phosphate <=> 6-Phospho-D-gluconate. D-Glucono-1,5-lactone 6-phosphate + H2O <=> 6-Phospho-D-gluconate (R02035, EC 3.1.1.31). Catalysed by 6-phosphogluconolactonase: PGLS (105082553).
3) 6-Phospho-D-gluconate <=> D-Ribulose 5-phosphate. 6-Phospho-D-gluconate + NADP+ <=> D-Ribulose 5-phosphate + CO2 + NADPH + H+ (R01528, EC 1.1.1.44). Catalysed by 6-phosphogluconate dehydrogenase: PGD (105070985). Alternatively: 6-Phospho-D-gluconate + NAD+ <=> D-Ribulose 5-phosphate + CO2 + NADH + H+ (R10221, EC 1.1.1.343). Catalysed by 6-phosphogluconate dehydrogenase: PGD.
4) D-Ribulose 5-phosphate <=> D-Xylulose 5-phosphate (R01529, EC 5.1.3.1). Catalysed by ribulose-phosphate 3-epimerase: RPE (105072948).
5) From the product of step 3: D-Ribulose 5-phosphate <=> D-Ribose 5-phosphate. D-Ribose 5-phosphate <=> D-Ribulose 5-phosphate (R01056, EC 5.3.1.6). Catalysed by ribose 5-phosphate isomerase A: RPIA (105072127).
6) D-Ribose 5-phosphate + D-Xylulose 5-phosphate <=> Sedoheptulose 7-phosphate + D-Glyceraldehyde 3-phosphate. Sedoheptulose 7-phosphate + D-Glyceraldehyde 3-phosphate <=> D-Ribose 5-phosphate + D-Xylulose 5-phosphate (R01641, EC 2.2.1.1). Catalysed by transketolase: TKTL2 (105069406), TKTL1 (105076066), TKT (105080155).
7) Sedoheptulose 7-phosphate + D-Glyceraldehyde 3-phosphate <=> D-Erythrose 4-phosphate + D-Fructose 6-phosphate (R08575, EC 2.2.1.2). Catalysed by transaldolase: TALDO1 (105069820).
8) D-Erythrose 4-phosphate + D-Xylulose 5-phosphate <=> D-Fructose 6-phosphate + D-Glyceraldehyde 3-phosphate. D-Fructose 6-phosphate + D-Glyceraldehyde 3-phosphate <=> D-Erythrose 4-phosphate + D-Xylulose 5-phosphate (R01067, EC 2.2.1.1). Catalysed by transketolase: TKTL2, TKTL1, TKT.
9) D-Fructose 6-phosphate <=> alpha-D-Glucose 6-phosphate. alpha-D-Glucose 6-phosphate <=> D-Fructose 6-phosphate (R13199, EC 5.3.1.9). Catalysed by glucose-6-phosphate isomerase: GPI (105065006).
10) alpha-D-Glucose 6-phosphate <=> beta-D-Glucose 6-phosphate (R02739, EC 5.3.1.9). Catalysed by glucose-6-phosphate isomerase: GPI.

Reductive pentose phosphate cycle (Calvin cycle) (module M00165, partly present)
1) CO2 + D-Ribulose 1,5-bisphosphate <=> 3-Phospho-D-glycerate. Reaction R00024. No gene is listed for this step.
2) 3-Phospho-D-glycerate <=> 3-Phospho-D-glyceroyl phosphate. ATP + 3-Phospho-D-glycerate <=> ADP + 3-Phospho-D-glyceroyl phosphate (R01512, EC 2.7.2.3). Catalysed by phosphoglycerate kinase: PGK1 (105065505), PGK2 (105083859).
3) 3-Phospho-D-glyceroyl phosphate <=> D-Glyceraldehyde 3-phosphate. D-Glyceraldehyde 3-phosphate + Orthophosphate + NAD+ <=> 3-Phospho-D-glyceroyl phosphate + NADH + H+ (R01061, EC 1.2.1.12). Catalysed by glyceraldehyde 3-phosphate dehydrogenase (phosphorylating): GAPDH (105071103), 105083269.
4) D-Glyceraldehyde 3-phosphate <=> Glycerone phosphate (R01015, EC 5.3.1.1). Catalysed by triosephosphate isomerase (TIM): TPI1 (105071207).
5) D-Glyceraldehyde 3-phosphate + Glycerone phosphate <=> D-Fructose 1,6-bisphosphate. D-Fructose 1,6-bisphosphate <=> Glycerone phosphate + D-Glyceraldehyde 3-phosphate (R01068, EC 4.1.2.13). Catalysed by fructose-bisphosphate aldolase, class I: ALDOB (105067406), ALDOC (105071569), ALDOA (105082834).
6) D-Fructose 1,6-bisphosphate <=> D-Fructose 6-phosphate. D-Fructose 1,6-bisphosphate + H2O <=> D-Fructose 6-phosphate + Orthophosphate (R00762, EC 3.1.3.11). Catalysed by fructose-1,6-bisphosphatase I: FBP2 (105078805), FBP1 (105078806).
7) D-Fructose 6-phosphate + D-Glyceraldehyde 3-phosphate <=> D-Erythrose 4-phosphate + D-Xylulose 5-phosphate. Reaction R01067 (TKTL2, TKTL1, TKT), as in step 8 of module M00004.
8) D-Erythrose 4-phosphate + Glycerone phosphate <=> Sedoheptulose 1,7-bisphosphate. Sedoheptulose 1,7-bisphosphate <=> Glycerone phosphate + D-Erythrose 4-phosphate (R01829, EC 4.1.2.13). Catalysed by fructose-bisphosphate aldolase, class I: ALDOB, ALDOC, ALDOA.
9) From the product of step 7: D-Erythrose 4-phosphate + D-Fructose 6-phosphate <=> Sedoheptulose 7-phosphate + D-Glyceraldehyde 3-phosphate. Reaction R08575 (TALDO1), as in step 7 of module M00004.
10) From the product of step 8: Sedoheptulose 1,7-bisphosphate <=> Sedoheptulose 7-phosphate. Reaction R01845. No gene is listed for this step.
11) Sedoheptulose 7-phosphate + D-Glyceraldehyde 3-phosphate <=> D-Ribose 5-phosphate + D-Xylulose 5-phosphate. Reaction R01641 (TKTL2, TKTL1, TKT), as in step 6 of module M00004.
12) D-Ribose 5-phosphate <=> D-Ribulose 5-phosphate. Reaction R01056 (RPIA), as in step 5 of module M00004.
13) From the product of step 11: D-Xylulose 5-phosphate <=> D-Ribulose 5-phosphate. Reaction R01529 (RPE), as in step 4 of module M00004.
14) D-Ribulose 5-phosphate <=> D-Ribulose 1,5-bisphosphate. Reaction R01523. No gene is listed for this step.

Further reactions
Acetyl-CoA <=> Malonyl-CoA. ATP + Acetyl-CoA + HCO3- <=> ADP + Orthophosphate + Malonyl-CoA (R00742, EC 6.4.1.2). Catalysed by acetyl-CoA carboxylase / biotin carboxylase 2: ACACB (105075668); acetyl-CoA carboxylase / biotin carboxylase 1: ACACA (105064304).
3-Hydroxypropionyl-CoA <=> Propenoyl-CoA. 3-Hydroxypropionyl-CoA <=> Propenoyl-CoA + H2O (R03045, EC 4.2.1.17). Catalysed by enoyl-CoA hydratase: ECHS1 (105066949); enoyl-CoA hydratase / 3-hydroxyacyl-CoA dehydrogenase / 3,2-trans-enoyl-CoA isomerase: EHHADH (105072312); enoyl-CoA hydratase / long-chain 3-hydroxyacyl-CoA dehydrogenase: HADHA (105063860).
Propanoyl-CoA <=> (S)-Methylmalonyl-CoA. ATP + Propanoyl-CoA + HCO3- <=> ADP + Orthophosphate + (S)-Methylmalonyl-CoA (R01859, EC 6.4.1.3). Catalysed by propionyl-CoA carboxylase alpha subunit: PCCA (105072655); propionyl-CoA carboxylase beta subunit: PCCB (105063242).
(S)-Methylmalonyl-CoA <=> (R)-Methylmalonyl-CoA. (R)-Methylmalonyl-CoA <=> (S)-Methylmalonyl-CoA (R02765, EC 5.1.99.1). Catalysed by methylmalonyl-CoA/ethylmalonyl-CoA epimerase: MCEE (105081055).
(R)-Methylmalonyl-CoA <=> Succinyl-CoA (R00833, EC 5.4.99.2). Catalysed by methylmalonyl-CoA mutase: MMUT (105083854).
Succinate <=> Fumarate. Quinone + Succinate <=> Hydroquinone + Fumarate (R02164, EC 1.3.5.1). Catalysed by succinate dehydrogenase (ubiquinone) flavoprotein subunit: SDHA (105081204); succinate dehydrogenase (ubiquinone) iron-sulfur subunit: SDHB (105070924); succinate dehydrogenase (ubiquinone) cytochrome b560 subunit: SDHC (105069559); succinate dehydrogenase (ubiquinone) membrane anchor subunit: SDHD (105080057).
Fumarate <=> (S)-Malate. (S)-Malate <=> Fumarate + H2O (R01082, EC 4.2.1.2). Catalysed by fumarate hydratase, class II: FH (105083530).
Crotonoyl-CoA <=> (S)-3-Hydroxybutanoyl-CoA. (S)-3-Hydroxybutanoyl-CoA <=> Crotonoyl-CoA + H2O (R03026, EC 4.2.1.17). Catalysed by enoyl-CoA hydratase: ECHS1; enoyl-CoA hydratase / 3-hydroxyacyl-CoA dehydrogenase / 3,2-trans-enoyl-CoA isomerase: EHHADH; enoyl-CoA hydratase / long-chain 3-hydroxyacyl-CoA dehydrogenase: HADHA.
(S)-3-Hydroxybutanoyl-CoA <=> Acetoacetyl-CoA. (S)-3-Hydroxybutanoyl-CoA + NAD+ <=> Acetoacetyl-CoA + NADH + H+ (R01975, EC 1.1.1.35). Catalysed by 3-hydroxyacyl-CoA dehydrogenase: HADH (105067990); enoyl-CoA hydratase / 3-hydroxyacyl-CoA dehydrogenase / 3,2-trans-enoyl-CoA isomerase: EHHADH.
Acetoacetyl-CoA <=> Acetyl-CoA. 2 Acetyl-CoA <=> CoA + Acetoacetyl-CoA (R00238, EC 2.3.1.9). Catalysed by acetyl-CoA C-acetyltransferase: ACAT1 (105069025), ACAT2 (105077364).
Pyruvate <=> Oxaloacetate. ATP + Pyruvate + HCO3- <=> ADP + Orthophosphate + Oxaloacetate (R00344, EC 6.4.1.1). Catalysed by pyruvate carboxylase: PC (105070319).
Oxaloacetate <=> (S)-Malate. (S)-Malate + NAD+ <=> Oxaloacetate + NADH + H+ (R00342, EC 1.1.1.37). Catalysed by malate dehydrogenase: MDH1 (105066546); malate dehydrogenase: MDH2 (105082709).
2-Oxoglutarate <=> Isocitrate. Isocitrate + NADP+ <=> 2-Oxoglutarate + CO2 + NADPH + H+ (R00267, EC 1.1.1.42). Catalysed by isocitrate dehydrogenase: IDH2 (105069069), IDH1 (105072955).
Isocitrate <=> cis-Aconitate. Isocitrate <=> cis-Aconitate + H2O (R01900, EC 4.2.1.3). Catalysed by aconitate hydratase: ACO2 (105073074), ACO1 (105078734).
cis-Aconitate <=> Citrate. Citrate <=> cis-Aconitate + H2O (R01325, EC 4.2.1.3). Catalysed by aconitate hydratase: ACO2, ACO1.
Citrate <=> Acetyl-CoA. ATP + Citrate + CoA <=> ADP + Orthophosphate + Acetyl-CoA + Oxaloacetate (R00352, EC 2.3.3.8). Catalysed by ATP citrate (pro-S)-lyase: ACLY (105080129).
(2S)-Ethylmalonyl-CoA <=> (2R)-Ethylmalonyl-CoA (R09979, EC 5.1.99.1). Catalysed by methylmalonyl-CoA/ethylmalonyl-CoA epimerase: MCEE.
Oxaloacetate + Acetyl-CoA <=> Citrate. Citrate + CoA <=> Acetyl-CoA + H2O + Oxaloacetate (R00351, EC 2.3.3.1). Catalysed by citrate synthase: CS (105075889).
Isocitrate <=> Oxalosuccinate. Isocitrate + NADP+ <=> Oxalosuccinate + NADPH + H+ (R01899, EC 1.1.1.42). Catalysed by isocitrate dehydrogenase: IDH2, IDH1.
Oxalosuccinate <=> 2-Oxoglutarate. Oxalosuccinate <=> 2-Oxoglutarate + CO2 (R00268, EC 1.1.1.42). Catalysed by isocitrate dehydrogenase: IDH2, IDH1.
2-Oxoglutarate <=> L-Glutamate. L-Glutamate + NADP+ + H2O <=> 2-Oxoglutarate + Ammonia + NADPH + H+ (R00248, EC 1.4.1.3). Catalysed by glutamate dehydrogenase (NAD(P)+): GLUD1 (105068010).
Glutaryl-CoA <=> Crotonoyl-CoA. Glutaryl-CoA + Electron-transferring flavoprotein <=> Crotonoyl-CoA + Reduced electron-transferring flavoprotein + CO2 (R02488, EC 1.3.8.6). Catalysed by glutaryl-CoA dehydrogenase: GCDH (105068328).
L-2-Aminoadipate <=> 2-Oxoadipate. L-2-Aminoadipate + 2-Oxoglutarate <=> 2-Oxoadipate + L-Glutamate (R01939, EC 2.6.1.39). Catalysed by kynurenine/2-aminoadipate aminotransferase: AADAT (105073348).
Glycine <=> L-Serine. 5,10-Methylenetetrahydrofolate + Glycine + H2O <=> Tetrahydrofolate + L-Serine (R00945, EC 2.1.2.1). Catalysed by glycine hydroxymethyltransferase: SHMT2 (105062118), SHMT1 (105083517).
L-Serine <=> Hydroxypyruvate. L-Serine + Glyoxylate <=> Hydroxypyruvate + Glycine (R00588, EC 2.6.1.45). Catalysed by alanine-glyoxylate transaminase / serine-glyoxylate transaminase / serine-pyruvate transaminase: AGXT (105063532).
Hydroxypyruvate <=> D-Glycerate. D-Glycerate + NAD+ <=> Hydroxypyruvate + NADH + H+ (R01388, EC 1.1.1.81). Catalysed by glyoxylate/hydroxypyruvate reductase: GRHPR (105067357).
D-Glycerate <=> 2-Phospho-D-glycerate. D-Glycerate + ATP <=> 2-Phospho-D-glycerate + ADP (R08572, EC 2.7.1.165). Catalysed by glycerate 2-kinase: GLYCTK (105080301).
2-Phospho-D-glycerate <=> Phosphoenolpyruvate. 2-Phospho-D-glycerate <=> Phosphoenolpyruvate + H2O (R00658, EC 4.2.1.11). Catalysed by enolase 1/2/3: ENO1 (105071003), ENO2 (105071081), ENO3 (105072074).
5-Carboxy-2-pentenoyl-CoA <=> (3S)-3-Hydroxyadipyl-CoA. 5-Carboxy-2-pentenoyl-CoA + H2O <=> (3S)-3-Hydroxyadipyl-CoA (R06942, EC 4.2.1.17). Catalysed by enoyl-CoA hydratase: ECHS1; enoyl-CoA hydratase / 3-hydroxyacyl-CoA dehydrogenase / 3,2-trans-enoyl-CoA isomerase: EHHADH; enoyl-CoA hydratase / long-chain 3-hydroxyacyl-CoA dehydrogenase: HADHA.
(3S)-3-Hydroxyadipyl-CoA <=> 3-Oxoadipyl-CoA. (3S)-3-Hydroxyadipyl-CoA + NAD+ <=> 3-Oxoadipyl-CoA + NADH + H+ (R06941, EC 1.1.1.35). Catalysed by 3-hydroxyacyl-CoA dehydrogenase: HADH; enoyl-CoA hydratase / 3-hydroxyacyl-CoA dehydrogenase / 3,2-trans-enoyl-CoA isomerase: EHHADH.
Oxaloacetate <=> L-Aspartate. L-Aspartate + 2-Oxoglutarate <=> Oxaloacetate + L-Glutamate (R00355, EC 2.6.1.1). Catalysed by aspartate aminotransferase, cytoplasmic: GOT1L1 (105062176), GOT1 (105081757); aspartate aminotransferase, mitochondrial: GOT2 (105078663).
Pyruvate <=> L-Alanine. L-Alanine + 2-Oxoglutarate <=> Pyruvate + L-Glutamate (R00258, EC 2.6.1.2). Catalysed by alanine transaminase: GPT2 (105065135), GPT (105073858).
Acetate <=> Acetyl-CoA. ATP + Acetate + CoA <=> AMP + Diphosphate + Acetyl-CoA (R00235, EC 6.2.1.1). Catalysed by acetyl-CoA synthetase: ACSS2 (105073533), ACSS1 (105083185).
Formate + Tetrahydrofolate <=> 10-Formyltetrahydrofolate. Tetrahydrofolate + Formate + ATP <=> ADP + Orthophosphate + 10-Formyltetrahydrofolate (R00943, EC 6.3.4.3). Catalysed by methylenetetrahydrofolate dehydrogenase (NADP+) / methenyltetrahydrofolate cyclohydrolase / formyltetrahydrofolate synthetase: MTHFD1 (105074665).
10-Formyltetrahydrofolate <=> 5,10-Methenyltetrahydrofolate. 5,10-Methenyltetrahydrofolate + H2O <=> 10-Formyltetrahydrofolate + H+ (R01655, EC 3.5.4.9). Catalysed by methylenetetrahydrofolate dehydrogenase (NADP+) / methenyltetrahydrofolate cyclohydrolase / formyltetrahydrofolate synthetase: MTHFD1.
5,10-Methenyltetrahydrofolate <=> 5,10-Methylenetetrahydrofolate. 5,10-Methylenetetrahydrofolate + NADP+ <=> 5,10-Methenyltetrahydrofolate + NADPH (R01220, EC 1.5.1.5). Catalysed by methylenetetrahydrofolate dehydrogenase (NADP+) / methenyltetrahydrofolate cyclohydrolase / formyltetrahydrofolate synthetase: MTHFD1.
(2R)-3-Sulfolactate <=> 3-Sulfopyruvate. (2R)-3-Sulfolactate + NAD+ <=> 3-Sulfopyruvate + NADH + H+ (R07136, EC 1.1.1.37). Catalysed by malate dehydrogenase: MDH1; malate dehydrogenase: MDH2.
3-Oxopropanoate <=> Acetyl-CoA. 3-Oxopropanoate + CoA + NAD+ <=> Acetyl-CoA + CO2 + NADH + H+ (R00705, EC 1.2.1.18, 1.2.1.27). Catalysed by malonate-semialdehyde dehydrogenase (acetylating) / methylmalonate-semialdehyde dehydrogenase: ALDH6A1 (105074998).
3-Oxopropanoate <=> Acetyl-CoA. 3-Oxopropanoate + CoA + NADP+ <=> Acetyl-CoA + CO2 + NADPH + H+ (R00706, EC 1.2.1.18). Catalysed by malonate-semialdehyde dehydrogenase (acetylating) / methylmalonate-semialdehyde dehydrogenase: ALDH6A1.
Glycerone <=> Glycerone phosphate. ATP + Glycerone <=> ADP + Glycerone phosphate (R01011, EC 2.7.1.29). Catalysed by triose/dihydroxyacetone kinase / FAD-AMP lyase (cyclizing): TKFC (105070100).
D-Fructose 6-phosphate <=> D-Fructose 1,6-bisphosphate. ATP + D-Fructose 6-phosphate <=> ADP + D-Fructose 1,6-bisphosphate (R00756, EC 2.7.1.11). Catalysed by 6-phosphofructokinase 1: PFKP (105074478), PFKM (105076175), PFKL (105078014).
(S)-Malate <=> Pyruvate + CO2. (S)-Malate + NADP+ <=> Pyruvate + CO2 + NADPH + H+ (R00216, EC 1.1.1.40). Catalysed by malate dehydrogenase (oxaloacetate-decarboxylating)(NADP+): ME1 (105083107), ME3 (105083526).
Sulfate <=> Adenylyl sulfate. ATP + Sulfate <=> Diphosphate + Adenylyl sulfate (R00529, EC 2.7.7.4). Catalysed by 3'-phosphoadenosine 5'-phosphosulfate synthase: PAPSS1 (105067938), PAPSS2 (105081864).
Adenylyl sulfate <=> 3'-Phosphoadenylyl sulfate. ATP + Adenylyl sulfate <=> ADP + 3'-Phosphoadenylyl sulfate (R00509, EC 2.7.1.25). Catalysed by 3'-phosphoadenosine 5'-phosphosulfate synthase: PAPSS1, PAPSS2.
Acetaldehyde <=> Acetate. Acetaldehyde + NAD+ + H2O <=> Acetate + NADH + H+ (R00710, EC 1.2.1.3). Catalysed by aldehyde dehydrogenase (NAD+): ALDH2 (105080599), ALDH3A2 (105083956); aldehyde dehydrogenase family 9 member A1: ALDH9A1 (105068048); aldehyde dehydrogenase family 7 member A1: ALDH7A1 (105082073).
Acetaldehyde <=> Acetate. Acetaldehyde + NADP+ + H2O <=> Acetate + NADPH + H+ (R00711, EC 1.2.1.5). Catalysed by aldehyde dehydrogenase (NAD(P)+): ALDH3A1 (105061653), 105070351, ALDH3B1 (105070352).
Ethylene oxide <=> Ethylene glycol. Ethylene oxide + H2O <=> Ethylene glycol (R05842, EC 3.3.2.10). Catalysed by soluble epoxide hydrolase / lipid-phosphate phosphatase: EPHX2 (105063866).
Glycolate <=> Glyoxylate. Glycolate + NADP+ <=> Glyoxylate + NADPH + H+ (R00465, EC 1.1.1.79). Catalysed by glyoxylate/hydroxypyruvate reductase: GRHPR.
Glycolate <=> Glyoxylate. Glycolate + Oxygen <=> Glyoxylate + Hydrogen peroxide (R00475, EC 1.1.3.15). Catalysed by (S)-2-hydroxy-acid oxidase: HAO2 (105079274), HAO1 (105082999).
Succinate <=> Succinyl-CoA. ITP + Succinate + CoA <=> IDP + Orthophosphate + Succinyl-CoA (R00727, EC 6.2.1.4). Catalysed by succinyl-CoA synthetase alpha subunit: SUCLG1 (105072088); succinyl-CoA synthetase beta subunit: SUCLA2 (105066137), SUCLG2 (105066583).
Fumarate + Acetoacetate <=> 4-Fumarylacetoacetate. Acetoacetate + Fumarate <=> 4-Fumarylacetoacetate + H2O (R01364, EC 3.7.1.2). Catalysed by fumarylacetoacetase: FAH (105069127).
Pyruvate <=> Phosphoenolpyruvate. ATP + Pyruvate <=> ADP + Phosphoenolpyruvate (R00200, EC 2.7.1.40). Catalysed by pyruvate kinase: PKM (105069218).
Pyruvate <=> Acetyl-CoA. Pyruvate + CoA + NAD+ <=> Acetyl-CoA + CO2 + NADH + H+ (R00209, EC 1.2.1.104). Catalysed by pyruvate dehydrogenase E1 component subunit alpha: PDHA2 (105067884), PDHA1 (105068630); pyruvate dehydrogenase E1 component subunit beta: PDHB (105079560); dihydrolipoyl dehydrogenase: DLD (105063013); pyruvate dehydrogenase E2 component (dihydrolipoyllysine-residue acetyltransferase): DLAT (105080052).
Succinate semialdehyde <=> Succinate. Succinate semialdehyde + NAD+ + H2O <=> Succinate + NADH + H+ (R00713, EC 1.2.1.24). Catalysed by succinate-semialdehyde dehydrogenase: ALDH5A1 (105084193).
Oxaloacetate <=> Phosphoenolpyruvate. GTP + Oxaloacetate <=> GDP + Phosphoenolpyruvate + CO2 (R00431, EC 4.1.1.32). Catalysed by phosphoenolpyruvate carboxykinase (GTP): PCK2 (105068796), PCK1 (105071815).
Oxaloacetate <=> Phosphoenolpyruvate. ITP + Oxaloacetate <=> IDP + Phosphoenolpyruvate + CO2 (R00726, EC 4.1.1.32). Catalysed by phosphoenolpyruvate carboxykinase (GTP): PCK2, PCK1.
L-Glutamate <=> 2-Oxoglutarate. L-Glutamate + NAD+ + H2O <=> 2-Oxoglutarate + Ammonia + NADH + H+ (R00243, EC 1.4.1.3). Catalysed by glutamate dehydrogenase (NAD(P)+): GLUD1.
2-Oxoglutarate <=> Succinyl-CoA. 2-Oxoglutarate + CoA + NAD+ <=> Succinyl-CoA + CO2 + NADH + H+ (R08549, EC 1.2.1.105). Catalysed by 2-oxoglutarate dehydrogenase E1 component: OGDHL (105075622), OGDH (105080535); dihydrolipoyl dehydrogenase: DLD; 2-oxoglutarate dehydrogenase E2 component (dihydrolipoamide succinyltransferase): DLST (105075157).
L-Glutamate <=> 4-Aminobutanoate. L-Glutamate <=> 4-Aminobutanoate + CO2 (R00261, EC 4.1.1.15). Catalysed by glutamate decarboxylase: GAD1 (105065117), 105073990, GAD2 (105076792).
4-Aminobutanoate <=> Succinate semialdehyde. 4-Aminobutanoate + 2-Oxoglutarate <=> Succinate semialdehyde + L-Glutamate (R01648, EC 2.6.1.19). Catalysed by 4-aminobutyrate aminotransferase / (S)-3-amino-2-methylpropionate transaminase: ABAT (105074595).
L-Glutamate <=> L-Glutamyl-tRNA(Glu). tRNA(Glu) + L-Glutamate + ATP <=> L-Glutamyl-tRNA(Glu) + Diphosphate + AMP (R05578, EC 6.1.1.17). Catalysed by glutamyl-tRNA synthetase: EARS2 (105073677); bifunctional glutamyl/prolyl-tRNA synthetase: EPRS1 (105083969).
5-Aminolevulinate <=> Porphobilinogen. 2 5-Aminolevulinate <=> Porphobilinogen + 2 H2O (R00036, EC 4.2.1.24). Catalysed by porphobilinogen synthase: ALAD (105070740).
Porphobilinogen <=> Hydroxymethylbilane. 4 Porphobilinogen + H2O <=> Hydroxymethylbilane + 4 Ammonia (R00084, EC 2.5.1.61). Catalysed by hydroxymethylbilane synthase: HMBS (105067794).
Hydroxymethylbilane <=> Uroporphyrinogen III. Hydroxymethylbilane <=> Uroporphyrinogen III + H2O (R03165, EC 4.2.1.75). Catalysed by uroporphyrinogen-III synthase: UROS (105067204).
Isocitrate <=> 2-Oxoglutarate. Isocitrate + NAD+ <=> 2-Oxoglutarate + CO2 + NADH + H+ (R00709, EC 1.1.1.41). Catalysed by isocitrate dehydrogenase (NAD+): IDH3A (105069146), IDH3G (105076079), IDH3B (105083048).
3-Phospho-D-glycerate <=> 3-Phosphonooxypyruvate. 3-Phospho-D-glycerate + NAD+ <=> 3-Phosphonooxypyruvate + NADH + H+ (R01513, EC 1.1.1.95). Catalysed by D-3-phosphoglycerate dehydrogenase / 2-oxoglutarate reductase: PHGDH (105079235).
D-Ribose 5-phosphate <=> 5-Phospho-alpha-D-ribose 1-diphosphate. ATP + D-Ribose 5-phosphate <=> AMP + 5-Phospho-alpha-D-ribose 1-diphosphate (R01049, EC 2.7.6.1). Catalysed by ribose-phosphate pyrophosphokinase: PRPS1 (105061977), PRPS2 (105077752).
L-Pipecolate <=> (S)-2,3,4,5-Tetrahydropyridine-2-carboxylate. L-Pipecolate + Oxygen <=> (S)-2,3,4,5-Tetrahydropyridine-2-carboxylate + Hydrogen peroxide (R02204, EC 1.5.3.7). Catalysed by sarcosine oxidase / L-pipecolate oxidase: PIPOX (105071552).
L-2-Aminoadipate 6-semialdehyde <=> L-2-Aminoadipate. L-2-Aminoadipate 6-semialdehyde + NAD+ + H2O <=> L-2-Aminoadipate + NADH + H+ (R03102, EC 1.2.1.31). Catalysed by aldehyde dehydrogenase family 7 member A1: ALDH7A1.
L-2-Aminoadipate 6-semialdehyde <=> L-2-Aminoadipate. L-2-Aminoadipate 6-semialdehyde + NADP+ + H2O <=> L-2-Aminoadipate + NADPH + H+ (R03103, EC 1.2.1.31). Catalysed by aldehyde dehydrogenase family 7 member A1: ALDH7A1.
L-Serine <=> 5,10-Methylenetetrahydromethanopterin. L-Serine + 5,6,7,8-Tetrahydromethanopterin <=> 5,10-Methylenetetrahydromethanopterin + Glycine + H2O (R09099, EC 2.1.2.1). Catalysed by glycine hydroxymethyltransferase: SHMT2, SHMT1.
2-Phospho-D-glycerate <=> 3-Phospho-D-glycerate (R01518, EC 5.4.2.11). Catalysed by 2,3-bisphosphoglycerate-dependent phosphoglycerate mutase: PGAM2 (105080192), PGAM1 (105081784); bisphosphoglycerate/phosphoglycerate mutase: BPGM (105063063).
alpha-D-Glucose 6-phosphate <=> beta-D-Fructose 6-phosphate (R02740, EC 5.3.1.9). Catalysed by glucose-6-phosphate isomerase: GPI.
Homogentisate <=> 4-Maleylacetoacetate. Homogentisate + Oxygen <=> 4-Maleylacetoacetate (R02519, EC 1.13.11.5). Catalysed by homogentisate 1,2-dioxygenase: HGD (105081603).
4-Maleylacetoacetate <=> 4-Fumarylacetoacetate (R03181, EC 5.2.1.2). Catalysed by maleylacetoacetate isomerase: GSTZ1 (105063382).
3-Fumarylpyruvate <=> Fumarate + Pyruvate. 3-Fumarylpyruvate + H2O <=> Fumarate + Pyruvate (R01085, EC 3.7.1.5). Catalysed by acylpyruvate hydrolase: FAHD1 (105064869).
Gentisate aldehyde <=> 2,5-Dihydroxybenzoate. 2,5-Dihydroxybenzoate + Hydrogen peroxide <=> Gentisate aldehyde + Oxygen + H2O (R02657, EC 1.2.3.1). Catalysed by aldehyde oxidase: 105082310, 105082311, 105082336.
S-(Hydroxymethyl)glutathione <=> S-Formylglutathione. S-(Hydroxymethyl)glutathione + NAD+ <=> S-Formylglutathione + NADH + H+ (R06983, EC 1.1.1.284). Catalysed by S-(hydroxymethyl)glutathione dehydrogenase / alcohol dehydrogenase: ADH5 (105067889).
S-Formylglutathione <=> Formate. S-Formylglutathione + H2O <=> Formate + Glutathione (R00527, EC 3.1.2.12). Catalysed by S-formylglutathione hydrolase: ESD (105066135).
5-Methyltetrahydrofolate <=> 5,10-Methylenetetrahydrofolate. 5-Methyltetrahydrofolate + NADP+ <=> 5,10-Methylenetetrahydrofolate + NADPH + H+ (R01224, EC 1.5.1.53). Catalysed by methylenetetrahydrofolate reductase (NADPH): MTHFR (105070965).
D-Gluconic acid <=> 6-Phospho-D-gluconate. ATP + D-Gluconic acid <=> ADP + 6-Phospho-D-gluconate (R01737, EC 2.7.1.12). Catalysed by gluconokinase: IDNK (105078778).
Xanthine <=> Urate. Xanthine + NAD+ + H2O <=> Urate + NADH + H+ (R02103, EC 1.17.1.4). Catalysed by xanthine dehydrogenase/oxidase: XDH (105063890).
Urate <=> 5-Hydroxyisourate. Urate + Oxygen + H2O <=> 5-Hydroxyisourate + Hydrogen peroxide (R02106, EC 1.7.3.3). Catalysed by urate oxidase: 105075495.
5-Hydroxyisourate <=> 5-Hydroxy-2-oxo-4-ureido-2,5-dihydro-1H-imidazole-5-carboxylate. 5-Hydroxyisourate + H2O <=> 5-Hydroxy-2-oxo-4-ureido-2,5-dihydro-1H-imidazole-5-carboxylate (R06601, EC 3.5.2.17). Catalysed by 5-hydroxyisourate hydrolase: 105080866.
Allantoate <=> (S)-Ureidoglycolate + Urea. Allantoate + H2O <=> (S)-Ureidoglycolate + Urea (R02422, EC 3.5.3.4). Catalysed by allantoicase: ALLC (105070515).
Ammonia <=> L-Glutamine. ATP + L-Glutamate + Ammonia <=> ADP + Orthophosphate + L-Glutamine (R00253, EC 6.3.1.2). Catalysed by glutamine synthetase: GLUL (105068938).
1,3,7-Trimethyluric acid <=> 3,6,8-Trimethylallantoin. 1,3,7-Trimethyluric acid + Oxygen + 2 H2O <=> 3,6,8-Trimethylallantoin + CO2 + Hydrogen peroxide (R07981, EC 1.7.3.3). Catalysed by urate oxidase: 105075495.
3'-Phosphoadenylyl sulfate <=> Adenylyl sulfate. 3'-Phosphoadenylyl sulfate + H2O <=> Adenylyl sulfate + Orthophosphate (R00508, EC 3.1.3.7). Catalysed by 3'(2'), 5'-bisphosphate nucleotidase: BPNT1 (105083967); Golgi-resident PAP phosphatase: BPNT2 (105081476).
Sulfite <=> Sulfate. Sulfite + Oxygen + H2O <=> Sulfate + Hydrogen peroxide (R00533, EC 1.8.3.1). Catalysed by sulfite oxidase: SUOX (105075908).
Hydrogen sulfide <=> S-Sulfanylglutathione. Hydrogen sulfide + Glutathione + Quinone <=> S-Sulfanylglutathione + Hydroquinone (R11929, EC 1.8.5.8). Catalysed by eukaryotic sulfide quinone oxidoreductase: SQOR (105076997).
S-Sulfanylglutathione <=> Sulfite. S-Sulfanylglutathione + Oxygen + H2O <=> Glutathione + Sulfite (R08678, EC 1.13.11.18). Catalysed by sulfur dioxygenase: ETHE1 (105062473).
Methanethiol <=> Hydrogen sulfide. Methanethiol + Oxygen + H2O <=> Hydrogen sulfide + Formaldehyde + Hydrogen peroxide (R01851, EC 1.8.3.4). Catalysed by methanethiol oxidase: SELENBP1 (105071714).
Thiosulfate <=> Sulfite. Thiosulfate + Cyanide ion <=> Sulfite + Thiocyanate (R01931, EC 2.8.1.1). Catalysed by thiosulfate/3-mercaptopyruvate sulfurtransferase: MPST (105073159), TST (105073160).
Carbamoyl phosphate <=> Ammonia + CO2. 2 ATP + Ammonia + CO2 + H2O <=> 2 ADP + Orthophosphate + Carbamoyl phosphate (R00149, EC 6.3.4.16). Catalysed by carbamoyl-phosphate synthase (ammonia): CPS1 (105072943).
D-Glucose 1-phosphate <=> UDP-glucose. UTP + D-Glucose 1-phosphate <=> Diphosphate + UDP-glucose (R00289, EC 2.7.7.9). Catalysed by UTP--glucose-1-phosphate uridylyltransferase: UGP2 (105066548).
UDP-glucose <=> UDP-glucuronate. UDP-glucose + H2O + 2 NAD+ <=> UDP-glucuronate + 2 NADH + 2 H+ (R00286, EC 1.1.1.22). Catalysed by UDPglucose 6-dehydrogenase: UGDH (105074949).
O-Phospho-L-serine <=> L-Serine. O-Phospho-L-serine + H2O <=> L-Serine + Orthophosphate (R00582, EC 3.1.3.3). Catalysed by phosphoserine phosphatase: PSPH (105082760).
Ethanol <=> Acetaldehyde. Ethanol + NADP+ <=> Acetaldehyde + NADPH + H+ (R00746, EC 1.1.1.2). Catalysed by alcohol dehydrogenase (NADP+): AKR1A1 (105065501).
Ethanol <=> Acetaldehyde. Ethanol + NAD+ <=> Acetaldehyde + NADH + H+ (R00754, EC 1.1.1.1). Catalysed by S-(hydroxymethyl)glutathione dehydrogenase / alcohol dehydrogenase: ADH5.
D-Fructose <=> D-Fructose 1-phosphate. ATP + D-Fructose <=> ADP + D-Fructose 1-phosphate (R00866, EC 2.7.1.3). Catalysed by ketohexokinase: KHK (105063841).
D-Fructose 1-phosphate <=> Glycerone phosphate. D-Fructose 1-phosphate <=> Glycerone phosphate + D-Glyceraldehyde (R02568, EC 4.1.2.13). Catalysed by fructose-bisphosphate aldolase, class I: ALDOB, ALDOC, ALDOA.
alpha-D-Glucose <=> beta-D-Glucose (R01602, EC 5.1.3.3). Catalysed by aldose 1-epimerase: GALM (105078980).
D-Glucono-1,5-lactone <=> D-Gluconic acid. D-Glucono-1,5-lactone + H2O <=> D-Gluconic acid (R01519, EC 3.1.1.17). Catalysed by gluconolactonase: RGN (105079362).
beta-D-Glucose <=> beta-D-Glucose 6-phosphate. ATP + beta-D-Glucose <=> ADP + beta-D-Glucose 6-phosphate (R01600, EC 2.7.1.1, 2.7.1.2). Catalysed by hexokinase: HK3 (105062047), HK1 (105066353), HKDC1 (105066355), HK2 (105067752); glucokinase: GCK (105080693).
beta-D-Glucose <=> beta-D-Glucose 6-phosphate. beta-D-Glucose + ADP <=> beta-D-Glucose 6-phosphate + AMP (R09086, EC 2.7.1.147). Catalysed by ADP-dependent glucokinase: ADPGK (105069211).
alpha-D-Glucose <=> alpha-D-Glucose 6-phosphate. ATP + alpha-D-Glucose <=> ADP + alpha-D-Glucose 6-phosphate (R01786, EC 2.7.1.1, 2.7.1.2). Catalysed by hexokinase: HK3, HK1, HKDC1, HK2; glucokinase: GCK.
alpha-D-Glucose <=> alpha-D-Glucose 6-phosphate. alpha-D-Glucose + ADP <=> alpha-D-Glucose 6-phosphate + AMP (R09085, EC 2.7.1.147). Catalysed by ADP-dependent glucokinase: ADPGK.
D-Glucose 1-phosphate <=> alpha-D-Glucose 6-phosphate (R00959, EC 5.4.2.2). Catalysed by phosphoglucomutase: PGM1 (105064653); phosphoglucomutase / phosphopentomutase: PGM2 (105074965).
Butanoyl-CoA <=> Crotonoyl-CoA. Butanoyl-CoA + FAD <=> FADH2 + Crotonoyl-CoA (R01175, EC 1.3.8.1). Catalysed by butyryl-CoA dehydrogenase: ACADS (105080697).
Benzoyl phosphate <=> Benzoate. Benzoyl phosphate + H2O <=> Benzoate + Orthophosphate (R01421, EC 3.6.1.7). Catalysed by acylphosphatase: ACYP2 (105066508), ACYP1 (105075246).
Pyridoxal <=> 4-Pyridoxate. Pyridoxal + Oxygen + H2O <=> 4-Pyridoxate + Hydrogen peroxide (R01709, EC 1.2.3.1). Catalysed by aldehyde oxidase: 105082310, 105082311, 105082336.
Pyridoxamine <=> Pyridoxal. Pyridoxamine + H2O + Oxygen <=> Pyridoxal + Ammonia + Hydrogen peroxide (R01710, EC 1.4.3.5). Catalysed by pyridoxamine 5'-phosphate oxidase: PNPO (105073302).
Pyridoxine <=> Pyridoxal. Pyridoxine + Oxygen <=> Pyridoxal + Hydrogen peroxide (R01711, EC 1.4.3.5). Catalysed by pyridoxamine 5'-phosphate oxidase: PNPO.
L-Threonine <=> Glycine. L-Threonine <=> Glycine + Acetaldehyde (R00751, EC 4.1.2.48). Catalysed by threonine aldolase: 105065597.
(S)-Lactate <=> Pyruvate. (S)-Lactate + NAD+ <=> Pyruvate + NADH + H+ (R00703, EC 1.1.1.27). Catalysed by L-lactate dehydrogenase: LDHB (105062283), LDHC (105076579), LDHA (105076580), LDHAL6B (105077346).
epsilon-Caprolactone <=> 6-Hydroxyhexanoic acid. epsilon-Caprolactone + H2O <=> 6-Hydroxyhexanoic acid (R03751, EC 3.1.1.17). Catalysed by gluconolactonase: RGN.
6-Hydroxyhexanoic acid <=> Adipate semialdehyde. 6-Hydroxyhexanoic acid + NADP+ <=> Adipate semialdehyde + NADPH + H+ (R05231, EC 1.1.1.2). Catalysed by alcohol dehydrogenase (NADP+): AKR1A1.
3-Hydroxy-3-(4-methylpent-3-en-1-yl)glutaryl-CoA <=> 7-Methyl-3-oxo-6-octenoyl-CoA. 3-Hydroxy-3-(4-methylpent-3-en-1-yl)glutaryl-CoA <=> 7-Methyl-3-oxo-6-octenoyl-CoA + Acetate (R08090, EC 4.1.3.4). Catalysed by hydroxymethylglutaryl-CoA lyase: HMGCL (105070849), HMGCLL1 (105083883).
3-Hydroxy-5-methylhex-4-enoyl-CoA <=> 5-Methyl-3-oxo-4-hexenoyl-CoA. 3-Hydroxy-5-methylhex-4-enoyl-CoA + NAD+ <=> 5-Methyl-3-oxo-4-hexenoyl-CoA + NADH + H+ (R08094, EC 1.1.1.35). Catalysed by 3-hydroxyacyl-CoA dehydrogenase: HADH.
O-Phospho-L-serine <=> 3-Phosphonooxypyruvate. O-Phospho-L-serine + 2-Oxoglutarate <=> 3-Phosphonooxypyruvate + L-Glutamate (R04173, EC 2.6.1.52). Catalysed by phosphoserine aminotransferase: PSAT1 (105067300).
Protoanemonin <=> cis-Acetylacrylate. Protoanemonin + H2O <=> cis-Acetylacrylate (R05510, EC 3.1.1.45). Catalysed by carboxymethylenebutenolidase: CMBL (105070770).
cis-4-Carboxymethylenebut-2-en-4-olide <=> 2-Maleylacetate. cis-4-Carboxymethylenebut-2-en-4-olide + H2O <=> 2-Maleylacetate (R03893, EC 3.1.1.45). Catalysed by carboxymethylenebutenolidase: CMBL.
Chloroacetaldehyde <=> Chloroacetic acid. Chloroacetaldehyde + NAD+ + H2O <=> Chloroacetic acid + NADH + H+ (R05286, EC 1.2.1.3). Catalysed by aldehyde dehydrogenase (NAD+): ALDH2, ALDH3A2.
trans-3-Chloro-2-propene-1-ol <=> trans-3-Chloroallyl aldehyde. trans-3-Chloro-2-propene-1-ol + NAD+ <=> trans-3-Chloroallyl aldehyde + NADH + H+ (R05233, EC 1.1.1.1). Catalysed by S-(hydroxymethyl)glutathione dehydrogenase / alcohol dehydrogenase: ADH5.
trans-3-Chloroallyl aldehyde <=> trans-3-Chloroacrylic acid. trans-3-Chloroallyl aldehyde + H2O <=> trans-3-Chloroacrylic acid + 2 H+ (R05237, EC 1.2.1.3). Catalysed by aldehyde dehydrogenase (NAD+): ALDH2, ALDH3A2.
cis-3-Chloro-2-propene-1-ol <=> cis-3-Chloroallyl aldehyde. cis-3-Chloro-2-propene-1-ol + NAD+ <=> cis-3-Chloroallyl aldehyde + NADH + H+ (R05234, EC 1.1.1.1). Catalysed by S-(hydroxymethyl)glutathione dehydrogenase / alcohol dehydrogenase: ADH5.
cis-3-Chloroallyl aldehyde <=> cis-3-Chloroacrylic acid. cis-3-Chloroallyl aldehyde + H2O <=> cis-3-Chloroacrylic acid + 2 H+ (R05238, EC 1.2.1.3). Catalysed by aldehyde dehydrogenase (NAD+): ALDH2, ALDH3A2.
Phenylacetaldehyde <=> Phenylacetic acid. Phenylacetaldehyde + NAD+ + H2O <=> Phenylacetic acid + NADH + H+ (R02536, EC 1.2.1.5). Catalysed by aldehyde dehydrogenase (NAD(P)+): ALDH3A1, 105070351, ALDH3B1.
Phenylacetaldehyde <=> Phenylacetic acid. Phenylacetaldehyde + NADP+ + H2O <=> Phenylacetic acid + NADPH + H+ (R02537, EC 1.2.1.5). Catalysed by aldehyde dehydrogenase (NAD(P)+): ALDH3A1, 105070351, ALDH3B1.
cis-2-Chloro-4-carboxymethylenebut-2-en-1,4-olide <=> 2-Chloromaleylacetate. cis-2-Chloro-4-carboxymethylenebut-2-en-1,4-olide + H2O <=> 2-Chloromaleylacetate (R05511, EC 3.1.1.45). Catalysed by carboxymethylenebutenolidase: CMBL.
trans-4-Carboxymethylenebut-2-en-4-olide <=> 2-Maleylacetate. trans-4-Carboxymethylenebut-2-en-4-olide + H2O <=> 2-Maleylacetate (R06838, EC 3.1.1.45). Catalysed by carboxymethylenebutenolidase: CMBL.
2,5-Dichloro-carboxymethylenebut-2-en-4-olide <=> 2,5-Dichloro-4-oxohex-2-enedioate. 2,5-Dichloro-carboxymethylenebut-2-en-4-olide + H2O <=> 2,5-Dichloro-4-oxohex-2-enedioate (R06835, EC 3.1.1.45). Catalysed by carboxymethylenebutenolidase: CMBL.
1-Hydroxymethylnaphthalene <=> 1-Naphthaldehyde. 1-Hydroxymethylnaphthalene + NAD+ <=> 1-Naphthaldehyde + NADH + H+ (R06917, EC 1.1.1.1). Catalysed by S-(hydroxymethyl)glutathione dehydrogenase / alcohol dehydrogenase: ADH5.
(2-Naphthyl)methanol <=> 2-Naphthaldehyde. (2-Naphthyl)methanol + NAD+ <=> 2-Naphthaldehyde + NADH + H+ (R06927, EC 1.1.1.1). Catalysed by S-(hydroxymethyl)glutathione dehydrogenase / alcohol dehydrogenase: ADH5.
2,4-Diamino-6-nitrotoluene <=> 4-Acetamido-2-amino-6-nitrotoluene. 2,4-Diamino-6-nitrotoluene + Acetyl-CoA <=> 4-Acetamido-2-amino-6-nitrotoluene + CoA (R08036, EC 2.3.1.5). Catalysed by arylamine N-acetyltransferase: 105071173.
5-Fluoromuconolactone <=> 2-Maleylacetate. 5-Fluoromuconolactone + H2O <=> 2-Maleylacetate + Hydrofluoric acid (R08120, EC 3.1.1.45). Catalysed by carboxymethylenebutenolidase: CMBL.
4-Fluoromuconolactone <=> 2-Maleylacetate. 4-Fluoromuconolactone + H2O <=> 2-Maleylacetate + Hydrofluoric acid (R08121, EC 3.1.1.45). Catalysed by carboxymethylenebutenolidase: CMBL.
L-Fucose <=> L-Fucono-1,5-lactone. L-Fucose + NAD+ <=> L-Fucono-1,5-lactone + NADH + H+ (R08926, EC 1.1.1.122). Catalysed by D-threo-aldose 1-dehydrogenase: HSD17B14 (105062605).
L-Fuconate <=> 2-Dehydro-3-deoxy-L-fuconate. L-Fuconate <=> 2-Dehydro-3-deoxy-L-fuconate + H2O (R03688, EC 4.2.1.68). Catalysed by L-fuconate dehydratase: ENOSF1 (105071399).
2,3,5-Trichlorodienelactone <=> 2,3,5-Trichloromaleylacetate. 2,3,5-Trichlorodienelactone + H2O <=> 2,3,5-Trichloromaleylacetate (R09136, EC 3.1.1.45). Catalysed by carboxymethylenebutenolidase: CMBL.
3-Chloro-2-methyldienelactone <=> 3-Chloro-2-methylmaleylacetate. 3-Chloro-2-methyldienelactone + H2O <=> 3-Chloro-2-methylmaleylacetate (R09220, EC 3.1.1.45). Catalysed by carboxymethylenebutenolidase: CMBL.
2-Chloro-5-methyl-cis-dienelactone <=> 2-Chloro-5-methylmaleylacetate. 2-Chloro-5-methyl-cis-dienelactone + H2O <=> 2-Chloro-5-methylmaleylacetate (R09222, EC 3.1.1.45). Catalysed by carboxymethylenebutenolidase: CMBL.

Other genes on the map
AMACR (105069428): alpha-methylacyl-CoA racemase [K01796; EC 5.1.99.4]
FUOM (105066960): fucose mutarotase [K02431; EC 5.1.3.29]
PDHX (105076512): dihydrolipoamide dehydrogenase-binding protein of pyruvate dehydrogenase complex [K13997]

Modules complete in this genome
Pentose phosphate pathway (Pentose phosphate cycle) (M00004)
Pentose phosphate pathway, oxidative phase, glucose-6P => ribulose-5P (M00006)
Pentose phosphate pathway, non-oxidative phase, fructose-6P => ribose-5P (M00007)
